RA11 (SystemsBioinformatics/pub-data): L-arginine biosynthesis III (via N-acetyl-L-citrulline)
Organism: Pseudomonas putida KT2440
5 reactions and 8 genes.

- 2-oxoglutarate + N-acetyl-L-ornithine <=> N-acetyl-L-glutamate 5-semialdehyde + L-glutamate in the system. N-acetylornithine aminotransferase;acetylornithine transaminase (EC 2.6.1.11), encoded by PP_0372 or PP_4108 or PP_4481.
- acetyl-CoA + L-glutamate <=> N-acetyl-L-glutamate + CoA + H+ in the system. acetylglutamate synthase;L-glutamate N-acetyltransferase;N-acetylglutamate synthase (EC 2.3.1.1), encoded by PP_5185.
- 2 ATP + L-glutamine + hydrogencarbonate + H2O => 2 ADP + carbamoyl phosphate + L-glutamate + 2 H+ + phosphate in the system. carbamoyl phosphate synthase;carbamoyl-phosphate synthetase;glutamine-dependent carbamoyl-phosphate synthase;carbamoyl-phosphate synthase (glutamine-hydrolysing);carbamoyl phosphate synthetase (EC 6.3.5.5), encoded by PP_4723 or PP_4724.
- ATP + L-aspartate + L-citrulline => AMP + L-arginino-succinate + diphosphate + H+ in the system. argininosuccinate synthase;arginosuccinate synthetase (EC 6.3.4.5), encoded by PP_1088.
- L-arginino-succinate <=> L-arginine + fumarate in the system. argininosuccinate lyase;argininosuccinase (EC 4.3.2.1), encoded by PP_0184.